One subsystem of Path2Models BMID000000142007, a genome-scale metabolic model of Propionibacterium acnes TypeIA2 P.acn31: 23 reactions and 46 genes.
The model assigns no subsystems; reactions are grouped by the KEGG pathway of their KEGG reaction, so a group may be only a fragment of its pathway. Arrows are two-way because the pipeline did not curate directions.

- D-fructofuranose 1,6-bisphosphate(4-) <=> D-glyceraldehyde 3-phosphate + glycerone phosphate in the intracellular. D-fructose-1,6-bisphosphate D-glyceraldehyde-3-phosphate-lyase (glycerone-phosphate-forming) (EC 4.1.2.13), encoded by TIA2EST36_09820 or TIA2EST36_09885 or MetaCyc_GJUU_1966_MONOMER or MetaCyc_GJUU_1977_MONOMER.
- pyruvate + D-glyceraldehyde 3-phosphate <=> 2-dehydro-3-deoxy-6-phosphonato-D-gluconate(3-) in the intracellular. 2-dehydro-3-deoxy-D-gluconate-6-phosphate D-glyceraldehyde-3-phosphate-lyase (EC 4.1.2.-, 4.1.2.14), encoded by TIA2EST36_01845 or TIA2EST36_10390.
- H(+) + 2-dehydro-3-deoxy-6-phosphonato-D-gluconate(3-) + ADP <=> ATP + 2-dehydro-3-deoxy-D-gluconate in the intracellular. ATP:2-dehydro-3-deoxy-D-gluconate 6-phosphotransferase (EC 2.7.1.45), encoded by TIA2EST36_01840 or TIA2EST36_04370 or MetaCyc_GJUU_865_MONOMER.
- D-glyceraldehyde 3-phosphate + acetaldehyde <=> 2-deoxy-D-ribofuranose 5-phosphate(2-) in the intracellular. 2-deoxy-D-ribose-5-phosphate acetaldehyde-lyase (D-glyceraldehyde-3-phosphate-forming) (EC 4.1.2.4), encoded by TIA2EST36_06015 or TIA2EST36_09985 or MetaCyc_GJUU_1197_MONOMER or MetaCyc_GJUU_1997_MONOMER.
- H(+) + 2-deoxy-D-ribofuranose 5-phosphate(2-) + ADP <=> ATP + Deoxyribose in the intracellular. R02750 (EC 2.7.1.15), encoded by TIA2EST36_00095 or TIA2EST36_06000.
- 2-deoxy-alpha-D-ribose 1-phosphate(2-) <=> 2-deoxy-D-ribofuranose 5-phosphate(2-) in the intracellular. 2-deoxy-D-ribose 1-phosphate 1,5-phosphomutase (EC 5.4.2.7), encoded by MetaCyc_GJUU_1685_MONOMER.
- sedoheptulose 7-phosphate(2-) + D-glyceraldehyde 3-phosphate <=> D-xylulose 5-phosphate(2-) + D-ribose 5-phosphate in the intracellular. Sedoheptulose-7-phosphate:D-glyceraldehyde-3-phosphate glycolaldehyde transferase (EC 2.2.1.1), encoded by TIA2EST36_11340 or MetaCyc_GJUU_2028_MONOMER or MetaCyc_GJUU_2265_MONOMER.
- H(+) + AMP + 5-phosphoribosyl diphosphate <=> ATP + D-ribose 5-phosphate in the intracellular. ATP:D-ribose-5-phosphate diphosphotransferase (EC 2.7.6.1), encoded by TIA2EST36_02630 or MetaCyc_GJUU_520_MONOMER.
- H(+) + ADP + D-ribose 5-phosphate <=> ATP + beta-D-ribose in the intracellular. ATP:D-ribose 5-phosphotransferase (EC 2.7.1.15), encoded by TIA2EST36_00095 or TIA2EST36_06000.
- D-ribulose 5-phosphate(2-) <=> D-ribose 5-phosphate in the intracellular. D-ribose-5-phosphate aldose-ketose-isomerase (EC 5.3.1.20, 5.3.1.6), encoded by TIA2EST36_07945 or TIA2EST36_11370 or MetaCyc_GJUU_1584_MONOMER or MetaCyc_GJUU_2271_MONOMER.
- alpha-D-ribose 1-phosphate(2-) <=> D-ribose 5-phosphate in the intracellular. D-Ribose 1,5-phosphomutase (EC 5.4.2.2, 5.4.2.7), encoded by TIA2EST36_05460.
- D-xylulose 5-phosphate(2-) <=> D-ribulose 5-phosphate(2-) in the intracellular. D-Ribulose-5-phosphate 3-epimerase (EC 5.1.3.1), encoded by TIA2EST36_05935 or MetaCyc_GJUU_1180_MONOMER.
- CO(2) + D-ribulose 5-phosphate(2-) + NADPH <=> 6-phosphonatooxy-D-gluconate + NADP(+) in the intracellular. 6-phospho-D-gluconate:NADP+ 2-oxidoreductase (decarboxylating) (EC 1.1.1.-, 1.1.1.44), encoded by TIA2EST36_07975 or MetaCyc_GJUU_1590_MONOMER.
- H2O + 6-O-phosphono-D-glucono-1,5-lactone <=> H(+) + 6-phosphonatooxy-D-gluconate in the intracellular. 6-Phospho-D-glucono-1,5-lactone lactonohydrolase (EC 3.1.1.31), encoded by TIA2EST36_07825 or MetaCyc_GJUU_1558_MONOMER.
- H(+) + 6-O-phosphono-D-glucono-1,5-lactone + NADPH <=> NADP(+) + beta-D-glucose 6-phosphate(2-) in the intracellular. D-glucose-6-phosphate:NADP+ 1-oxidoreductase (EC 1.1.1.49), encoded by TIA2EST36_07815 or MetaCyc_GJUU_1556_MONOMER.
- alpha-D-glucose 6-phosphate(2-) <=> beta-D-glucose 6-phosphate(2-) in the intracellular. alpha-D-Glucose 6-phosphate ketol-isomerase (EC 5.1.3.15, 5.3.1.9), encoded by TIA2EST36_10380 or TIA2EST36_10020.
- D-xylulose 5-phosphate(2-) + D-erythrose 4-phosphate(2-) <=> D-glyceraldehyde 3-phosphate + beta-D-fructofuranose 6-phosphate(2-) in the intracellular. D-Fructose 6-phosphate:D-glyceraldehyde-3-phosphate glycolaldehyde transferase (EC 2.2.1.1), encoded by TIA2EST36_11340 or MetaCyc_GJUU_2028_MONOMER or MetaCyc_GJUU_2265_MONOMER.
- D-erythrose 4-phosphate(2-) + beta-D-fructofuranose 6-phosphate(2-) <=> sedoheptulose 7-phosphate(2-) + D-glyceraldehyde 3-phosphate in the intracellular. sedoheptulose-7-phosphate:D-glyceraldehyde-3-phosphate glyceronetransferase (EC 2.2.1.2), encoded by TIA2EST36_02220 or MetaCyc_GJUU_437_MONOMER.
- H(+) + D-fructofuranose 1,6-bisphosphate(4-) + ADP <=> ATP + beta-D-fructofuranose 6-phosphate(2-) in the intracellular. ATP:D-fructose-6-phosphate 1-phosphotransferase (EC 2.7.1.11), encoded by TIA2EST36_00455 or TIA2EST36_00735 or TIA2EST36_11085 or MetaCyc_GJUU_88_MONOMER or MetaCyc_GJUU_2214_MONOMER.
- beta-D-fructofuranose 6-phosphate(2-) <=> alpha-D-glucose 6-phosphate(2-) in the intracellular. alpha-D-Glucose 6-phosphate ketol-isomerase (EC 5.3.1.9), encoded by TIA2EST36_10380 or MetaCyc_GJUU_2069_MONOMER.
- H2O + D-fructofuranose 1,6-bisphosphate(4-) <=> beta-D-fructofuranose 6-phosphate(2-) + phosphate in the intracellular. D-Fructose-1,6-bisphosphate 1-phosphohydrolase (EC 3.1.3.11), encoded by TIA2EST36_00455 or TIA2EST36_00735 or TIA2EST36_11085 or MetaCyc_GJUU_212_MONOMER.
- H(+) + AMP + D-fructofuranose 1,6-bisphosphate(4-) <=> ADP + beta-D-fructofuranose 6-phosphate(2-) in the intracellular. ADP:D-fructose-6-phosphate 1-phosphotransferase (EC 2.7.1.146), encoded by TIA2EST36_00455 or TIA2EST36_00735 or TIA2EST36_11085.
- H(+) + 2-phospho-D-glycerate + ADP <=> D-glycerate + ATP in the intracellular. ATP:(R)-glycerate 2-phosphotransferase (EC 2.7.1.165, 2.7.1.31), encoded by MetaCyc_GJUU_2246_MONOMER.

Genes: TIA2EST36_09820, TIA2EST36_09885, MetaCyc_GJUU_1966_MONOMER, MetaCyc_GJUU_1977_MONOMER, TIA2EST36_00455, TIA2EST36_00735, TIA2EST36_11085, MetaCyc_GJUU_88_MONOMER, MetaCyc_GJUU_2214_MONOMER, TIA2EST36_10380, MetaCyc_GJUU_2069_MONOMER, TIA2EST36_10020, TIA2EST36_01845, TIA2EST36_10390, TIA2EST36_00095, TIA2EST36_06000, TIA2EST36_06015, TIA2EST36_09985, MetaCyc_GJUU_1197_MONOMER, MetaCyc_GJUU_1997_MONOMER, TIA2EST36_02630, MetaCyc_GJUU_520_MONOMER, TIA2EST36_11340, MetaCyc_GJUU_2028_MONOMER, MetaCyc_GJUU_2265_MONOMER, TIA2EST36_07945, TIA2EST36_11370, MetaCyc_GJUU_1584_MONOMER, MetaCyc_GJUU_2271_MONOMER, TIA2EST36_05935, MetaCyc_GJUU_1180_MONOMER, TIA2EST36_07975, MetaCyc_GJUU_1590_MONOMER, TIA2EST36_07825, MetaCyc_GJUU_1558_MONOMER, TIA2EST36_07815, MetaCyc_GJUU_1556_MONOMER, TIA2EST36_01840, TIA2EST36_04370, MetaCyc_GJUU_865_MONOMER, TIA2EST36_02220, MetaCyc_GJUU_437_MONOMER, TIA2EST36_05460, MetaCyc_GJUU_212_MONOMER, MetaCyc_GJUU_2246_MONOMER, MetaCyc_GJUU_1685_MONOMER

Subsystem: Pentose phosphate pathway